One subsystem of ccme_p (ZOROLOLO/Chroococcidiopsis_GEM), a genome-scale metabolic model of an organism or community that the file does not name: 6 reactions and 2 genes.

- H2O + NAD + L-Glutamate5-semialdehyde → 2 H+ + NADH + L-Glutamate in the cytosol. L-Glutamate 5-semialdehyde:NAD+ oxidoreductase (EC 1.2.1.88), encoded by NZ_CP083761_1_3811 or NZ_CP083761_1_3982. KEGG R00245; MetaNetX MNXR103352.
- 2 H2O + NAD + 1-Pyrroline-5-carboxylate → H+ + NADH + L-Glutamate in the cytosol. (S)-1-pyrroline-5-carboxylate:NAD+ oxidoreductase (EC 1.2.1.88), encoded by NZ_CP083761_1_3811 or NZ_CP083761_1_3982. KEGG R00707; MetaNetX MNXR102301.
- 2 H2O + NADP + 1-Pyrroline-5-carboxylate → H+ + NADPH + L-Glutamate in the cytosol. (S)-1-pyrroline-5-carboxylate:NADP+ oxidoreductase (EC 1.2.1.88), encoded by NZ_CP083761_1_3811 or NZ_CP083761_1_3982. KEGG R00708; MetaNetX MNXR106651.
- 2 H2O + NAD + 3-Hydroxy-L-1-pyrroline-5-carboxylate ⇌ H+ + NADH + 4-Hydroxy-L-glutamate in the cytosol. L-1-Pyrroline-3-hydroxy-5-carboxylate:NAD+ oxidoreductase (EC 1.2.1.88), encoded by NZ_CP083761_1_3811 or NZ_CP083761_1_3982.
- 2 H2O + NADP + 3-Hydroxy-L-1-pyrroline-5-carboxylate ⇌ H+ + NADPH + 4-Hydroxy-L-glutamate in the cytosol. L-1-Pyrroline-3-hydroxy-5-carboxylate:NADP+ oxidoreductase (EC 1.2.1.88), encoded by NZ_CP083761_1_3811 or NZ_CP083761_1_3982.
- 2 H+ + NADH + 4-Hydroxy-L-glutamate ⇌ H2O + NAD + L-4-Hydroxyglutamatesemialdehyde in the cytosol. L-erythro-4-Hydroxyglutamate:NAD+ oxidoreductase (EC 1.2.1.88), encoded by NZ_CP083761_1_3811 or NZ_CP083761_1_3982.

Genes: NZ_CP083761_1_3811, NZ_CP083761_1_3982

Subsystem: L-arginine degradation I (arginase pathway)